Drug metabolism in Helicobacter pylori Hp P 8b
Subsystem of AGORA2 Helicobacter pylori Hp P 8b, a genome-scale metabolic model of Helicobacter pylori Hp P 8b, version 2.01. It holds 4 reactions and 1 gene.
Reactions are grouped by the subsystem they have in other AGORA2 strains.

1. Chloramphenicol Microbiota nitroreduction
   Chloramphenicol + proton + Nicotinamide adenine dinucleotide phosphate - reduced <-> Water + Nicotinamide adenine dinucleotide phosphate + Nitrosochloramphenicol  (cytoplasm)
   Genes: 992105.3.700.peg

2. Cytochrome Cbb3 oxidase (Ubiquinol), periplasmatic
   4 proton [cytoplasm] + 0.5 O2 [cytoplasm] + Ubiquinol-8 [cytoplasm] -> Water [cytoplasm] + 4 proton [periplasm] + Ubiquinone-8 [cytoplasm]

3. Clonazepam Microbiota nitroreduction
   Clonazepam + 3 proton + 3 Nicotinamide adenine dinucleotide phosphate - reduced <-> 7-Aminoclonazepam + 2 Water + 3 Nicotinamide adenine dinucleotide phosphate  (cytoplasm)
   Genes: 992105.3.700.peg

4. Nitrazepam Microbiota nitroreduction
   3 proton + 3 Nicotinamide adenine dinucleotide phosphate - reduced + Nitrazepam, Benzalin, Neozepam <-> 7-Amino Nitrozepam + 2 Water + 3 Nicotinamide adenine dinucleotide phosphate  (cytoplasm)
   Genes: 992105.3.700.peg